Arginine and proline metabolism in Pyramidobacter piscolens (metagenomic species pangenome msp_0409)
Subsystem of Gut microbiome atlas model msp_0409, a genome-scale metabolic model of Pyramidobacter piscolens (metagenomic species pangenome msp_0409). It holds 19 reactions.
The model file names no subsystems; reactions are grouped by the subsystem or pathway that their identifiers have in BiGG, VMH, KEGG or MetaCyc, so a group may be only a fragment of its pathway.

- L-Arginine + H+ → CO2 + Agmatine in the cytosol. L-Arginine carboxy-lyase (EC 4.1.1.19), no gene assigned.
- H2O + Agmatine → Urea + Putrescine in the cytosol. Agmatine amidinohydrolase (EC 3.5.3.11), no gene assigned.
- Pyruvate + Putrescine ⇌ L-Alanine + 4-Aminobutanal in the cytosol. putrescine:pyruvate aminotransferase (EC 2.6.1.-), no gene assigned.
- Pyruvate + L-Arginine ⇌ L-Alanine + 2-Oxo-5-guanidinopentanoate in the cytosol. L-arginine:pyruvate aminotransferase (EC 2.6.1.84), no gene assigned.
- H2O + N-Acetylornithine → Acetate + Ornithine in the cytosol. N2-Acetyl-L-ornithine amidohydrolase (EC 3.5.1.14, 3.5.1.16), no gene assigned.
- 2-Oxoglutarate + Ornithine ⇌ L-Glutamate + L-Glutamate5-semialdehyde in the cytosol. L-Ornithine:2-oxo-acid aminotransferase (EC 2.6.1.13), no gene assigned.
- ATP + L-Glutamate + H+ ⇌ ADP + L-Glutamyl 5-phosphate in the cytosol. ATP:L-glutamate 5-phosphotransferase (EC 2.7.2.11), no gene assigned.
- NADP + Phosphate + L-Glutamate5-semialdehyde ⇌ NADPH + L-Glutamyl 5-phosphate in the cytosol. L-Glutamate-5-semialdehyde:NADP+ 5-oxidoreductase (phosphorylationg) (EC 1.2.1.41), no gene assigned.
- Ornithine → NH3 + H+ + L-Proline in the cytosol. L-Ornithine ammonia-lyase(cyclizing) (EC 4.3.1.12), no gene assigned.
- NAD + L-Proline ⇌ NADH + H+ + 1-Pyrroline-5-carboxylate in the cytosol. L-Proline:NAD+ 5-oxidoreductase (EC 1.5.1.2), no gene assigned.
- NADP + L-Proline ⇌ NADPH + H+ + 1-Pyrroline-5-carboxylate in the cytosol. L-Proline:NADP+ 5-oxidoreductase (EC 1.5.1.2), no gene assigned.
- Ornithine + Carbamoylphosphate → Phosphate + 2 H+ + Citrulline in the cytosol. Carbamoyl-phosphate:L-ornithine carbamoyltransferase (EC 2.1.3.3), no gene assigned.
- H2O + 2 H+ + N-Carbamoylputrescine → CO2 + NH3 + Putrescine in the cytosol. N-Carbamoylputrescine amidohydrolase (EC 3.5.1.53), no gene assigned.
- H2O + 2 H+ + N-Carbamoylsarcosine ⇌ CO2 + NH3 + Sarcosine in the cytosol. N-Carbamoylsarcosine amidohydrolase (EC 3.5.1.59), no gene assigned.
- H2O + Creatinine → Creatine in the cytosol. Creatinine amidohydrolase (EC 3.5.2.10), no gene assigned.
- H2O + 4-Guanidinobutanamide → NH3 + 4-Guanidinobutanoate in the cytosol. 4-Guanidinobutanamide amidohydrolase (EC 3.5.1.4), no gene assigned.
- H2O + 4-Guanidinobutanoate → Urea + GABA in the cytosol. 4-Guanidinobutanoate amidinohydrolase (EC 3.5.3.7), no gene assigned.
- NAD + trans-4-Hydroxy-L-proline ⇌ NADH + H+ + 3-Hydroxy-L-1-pyrroline-5-carboxylate in the cytosol. trans-4-Hydroxy-L-proline:NAD+ 5-oxidoreductase (EC 1.5.1.2, 1.5.1.12), no gene assigned.
- NADP + trans-4-Hydroxy-L-proline ⇌ NADPH + H+ + 3-Hydroxy-L-1-pyrroline-5-carboxylate in the cytosol. trans-4-Hydroxy-L-proline:NADP+ 5-oxidoreductase (EC 1.5.1.2, 1.5.1.12), no gene assigned.